# Carbon metabolism - Zhouia spongiae
KEGG pathway zsp01200
Organism: Zhouia spongiae (Prokaryotes > Bacteria > Bacteroidota > Zhouia)
Derived from the reference map by orthology, which does not show that the pathway is active here.
Class: Pathway map

Carbon metabolism is the most basic aspect of life. This map presents an overall view of central carbon metabolism, where the number of carbons is shown for each compound denoted by a circle, excluding a cofactor (CoA, CoM, THF, or THMPT) that is replaced by an asterisk. The map contains carbon utilization pathways of glycolysis (map00010), pentose phosphate pathway (map00030), and citrate cycle (map00020), and six known carbon fixation pathways (map00710 and map00720) as well as some pathways of methane metabolism (map00680). The six carbon fixation pathways are: (1) reductive pentose phosphate cycle (Calvin cycle) in plants and cyanobacteria that perform oxygenic photosynthesis, (2) reductive citrate cycle in photosynthetic green sulfur bacteria and some chemolithoautotrophs, (3) 3-hydroxypropionate bi-cycle in photosynthetic green nonsulfur bacteria, two variants of 4-hydroxybutyrate pathways in Crenarchaeota called (4) hydroxypropionate-hydroxybutyrate cycle and (5) dicarboxylate-hydroxybutyrate cycle, and (6) reductive acetyl-CoA pathway in methanogenic bacteria.

Citrate cycle (TCA cycle, Krebs cycle) (module M00009, complete in this genome)
1. Acetyl-CoA + Oxaloacetate <=> Citrate. Citrate + CoA <=> Acetyl-CoA + H2O + Oxaloacetate (R00351, EC 2.3.3.1). Catalysed by citrate synthase: MQE36_08860.
2. Citrate => Isocitrate. Citrate <=> cis-Aconitate + H2O (R01325, EC 4.2.1.3). Catalysed by aconitate hydratase: MQE36_09975. Then: Isocitrate <=> cis-Aconitate + H2O (R01900, EC 4.2.1.3). Catalysed by aconitate hydratase: MQE36_09975. Alternatively: Citrate <=> Isocitrate (R01324, EC 4.2.1.3). Catalysed by aconitate hydratase: MQE36_09975.
3. Isocitrate => 2-Oxoglutarate. Isocitrate + NADP+ <=> Oxalosuccinate + NADPH + H+ (R01899, EC 1.1.1.42). Catalysed by isocitrate dehydrogenase: MQE36_15250. Then: Oxalosuccinate <=> 2-Oxoglutarate + CO2 (R00268, EC 1.1.1.42). Catalysed by isocitrate dehydrogenase: MQE36_15250. Alternatively: Isocitrate + NADP+ <=> 2-Oxoglutarate + CO2 + NADPH + H+ (R00267, EC 1.1.1.42). Catalysed by isocitrate dehydrogenase: MQE36_15250.
4. 2-Oxoglutarate + Enzyme N6-(lipoyl)lysine => [Dihydrolipoyllysine-residue succinyltransferase] S-succinyldihydrolipoyllysine. 2-Oxoglutarate + Thiamin diphosphate <=> 3-Carboxy-1-hydroxypropyl-ThPP + CO2 (R00621, EC 1.2.4.2). Catalysed by 2-oxoglutarate dehydrogenase E1 component: MQE36_02975. Then: 3-Carboxy-1-hydroxypropyl-ThPP + Enzyme N6-(lipoyl)lysine <=> [Dihydrolipoyllysine-residue succinyltransferase] S-succinyldihydrolipoyllysine + Thiamin diphosphate (R03316, EC 1.2.4.2). Catalysed by 2-oxoglutarate dehydrogenase E1 component: MQE36_02975. Alternatively: 2-Oxoglutarate + Enzyme N6-(lipoyl)lysine <=> [Dihydrolipoyllysine-residue succinyltransferase] S-succinyldihydrolipoyllysine + CO2 (R01700, EC 1.2.4.2). Catalysed by 2-oxoglutarate dehydrogenase E1 component: MQE36_02975.
5. [Dihydrolipoyllysine-residue succinyltransferase] S-succinyldihydrolipoyllysine => Succinyl-CoA + Enzyme N6-(dihydrolipoyl)lysine. Succinyl-CoA + Enzyme N6-(dihydrolipoyl)lysine <=> CoA + [Dihydrolipoyllysine-residue succinyltransferase] S-succinyldihydrolipoyllysine (R02570, EC 2.3.1.61). Catalysed by 2-oxoglutarate dehydrogenase E2 component (dihydrolipoamide succinyltransferase): MQE36_00700, odhB (MQE36_02970).
6. Enzyme N6-(dihydrolipoyl)lysine => Enzyme N6-(lipoyl)lysine. Enzyme N6-(dihydrolipoyl)lysine + NAD+ <=> Enzyme N6-(lipoyl)lysine + NADH + H+ (R07618, EC 1.8.1.4). Catalysed by dihydrolipoyl dehydrogenase: lpdA (MQE36_15490), lpdA (MQE36_16625).
7. Succinyl-CoA <=> Succinate. ATP + Succinate + CoA <=> ADP + Orthophosphate + Succinyl-CoA (R00405, EC 6.2.1.5). Catalysed by succinyl-CoA synthetase alpha subunit: sucD (MQE36_13740); succinyl-CoA synthetase beta subunit: sucC (MQE36_10715).
8. Succinate <=> Fumarate. Quinone + Succinate <=> Hydroquinone + Fumarate (R02164, EC 1.3.5.1). Catalysed by succinate dehydrogenase flavoprotein subunit: MQE36_04715; succinate dehydrogenase iron-sulfur subunit: MQE36_04720; succinate dehydrogenase cytochrome b subunit: MQE36_04710.
9. Fumarate <=> (S)-Malate. (S)-Malate <=> Fumarate + H2O (R01082, EC 4.2.1.2). Catalysed by fumarate hydratase, class II: fumC (MQE36_12960).
10. (S)-Malate <=> Oxaloacetate. (S)-Malate + NAD+ <=> Oxaloacetate + NADH + H+ (R00342, EC 1.1.1.37). Catalysed by malate dehydrogenase: mdh (MQE36_09230).

Glycolysis, core module involving three-carbon compounds (module M00002, complete in this genome)
1. Glycerone phosphate <=> D-Glyceraldehyde 3-phosphate. D-Glyceraldehyde 3-phosphate <=> Glycerone phosphate (R01015, EC 5.3.1.1). Catalysed by triosephosphate isomerase (TIM): tpiA (MQE36_01515).
2. D-Glyceraldehyde 3-phosphate <=> 3-Phospho-D-glyceroyl phosphate. D-Glyceraldehyde 3-phosphate + Orthophosphate + NAD+ <=> 3-Phospho-D-glyceroyl phosphate + NADH + H+ (R01061, EC 1.2.1.12). Catalysed by glyceraldehyde 3-phosphate dehydrogenase (phosphorylating): gap (MQE36_01325), gap (MQE36_15185), MQE36_15230.
3. 3-Phospho-D-glyceroyl phosphate <=> 3-Phospho-D-glycerate. ATP + 3-Phospho-D-glycerate <=> ADP + 3-Phospho-D-glyceroyl phosphate (R01512, EC 2.7.2.3). Catalysed by phosphoglycerate kinase: MQE36_05115.
4. 3-Phospho-D-glycerate <=> 2-Phospho-D-glycerate. 2-Phospho-D-glycerate <=> 3-Phospho-D-glycerate (R01518, EC 5.4.2.12). Catalysed by 2,3-bisphosphoglycerate-independent phosphoglycerate mutase: gpmI (MQE36_09630).
5. 2-Phospho-D-glycerate <=> Phosphoenolpyruvate. 2-Phospho-D-glycerate <=> Phosphoenolpyruvate + H2O (R00658, EC 4.2.1.11). Catalysed by enolase 1/2/3: eno (MQE36_08855).
6. Phosphoenolpyruvate => Pyruvate. ATP + Pyruvate <=> ADP + Phosphoenolpyruvate (R00200, EC 2.7.1.40). Catalysed by pyruvate kinase: pyk (MQE36_06255).

Pentose phosphate pathway, non-oxidative phase, fructose-6P => ribose-5P (module M00007, complete in this genome)
1. D-Fructose 6-phosphate + D-Glyceraldehyde 3-phosphate <=> D-Erythrose 4-phosphate + D-Xylulose 5-phosphate (R01067, EC 2.2.1.1). Catalysed by transketolase: MQE36_10075, MQE36_10080.
2. D-Erythrose 4-phosphate + D-Fructose 6-phosphate <=> Sedoheptulose 7-phosphate + D-Glyceraldehyde 3-phosphate. Sedoheptulose 7-phosphate + D-Glyceraldehyde 3-phosphate <=> D-Erythrose 4-phosphate + D-Fructose 6-phosphate (R08575, EC 2.2.1.2). Catalysed by transaldolase: fsa (MQE36_14005).
3. Sedoheptulose 7-phosphate + D-Glyceraldehyde 3-phosphate <=> D-Ribose 5-phosphate + D-Xylulose 5-phosphate (R01641, EC 2.2.1.1). Catalysed by transketolase: MQE36_10075, MQE36_10080.
4. D-Xylulose 5-phosphate <=> D-Ribulose 5-phosphate. D-Ribulose 5-phosphate <=> D-Xylulose 5-phosphate (R01529, EC 5.1.3.1). Catalysed by ribulose-phosphate 3-epimerase: rpe (MQE36_09400).
5. D-Ribulose 5-phosphate <=> D-Ribose 5-phosphate. D-Ribose 5-phosphate <=> D-Ribulose 5-phosphate (R01056, EC 5.3.1.6). Catalysed by ribose 5-phosphate isomerase B: rpiB (MQE36_05170).

Glyoxylate cycle (module M00012, complete in this genome)
1. Acetyl-CoA + Oxaloacetate <=> Citrate. Reaction R00351 (MQE36_08860), as in step 1 of module M00009.
2. Citrate => cis-Aconitate. Reaction R01325 (MQE36_09975), as in step 2 of module M00009.
3. cis-Aconitate => Isocitrate. Reaction R01900 (MQE36_09975), as in step 2 of module M00009.
4. Isocitrate => Glyoxylate. Isocitrate <=> Succinate + Glyoxylate (R00479, EC 4.1.3.1). Catalysed by isocitrate/methylisocitrate lyase: aceA (MQE36_12915).
5. Acetyl-CoA + Glyoxylate <=> (S)-Malate. (S)-Malate + CoA <=> Acetyl-CoA + H2O + Glyoxylate (R00472, EC 2.3.3.9). Catalysed by malate synthase: aceB (MQE36_12910).
6. (S)-Malate <=> Oxaloacetate. Reaction R00342 (mdh), as in step 10 of module M00009.

Glycine cleavage system (module M00621, complete in this genome)
1. Glycine + Lipoylprotein <=> [Protein]-S8-aminomethyldihydrolipoyllysine + CO2 (R03425, EC 1.4.4.2). Catalysed by glycine cleavage system P protein (glycine dehydrogenase): gcvP (MQE36_08555).
2. [Protein]-S8-aminomethyldihydrolipoyllysine + Tetrahydrofolate <=> Dihydrolipoylprotein + 5,10-Methylenetetrahydrofolate + Ammonia (R04125, EC 2.1.2.10). Catalysed by glycine cleavage system T protein (aminomethyltransferase): gcvT (MQE36_16400).
3. Dihydrolipoylprotein => Lipoylprotein. Dihydrolipoylprotein + NAD+ <=> Lipoylprotein + NADH + H+ (R03815, EC 1.8.1.4). Catalysed by dihydrolipoyl dehydrogenase: lpdA.
4. From the substrate of step 2: Glycine + Tetrahydrofolate => Ammonia + 5,10-Methylenetetrahydrofolate. Glycine + Tetrahydrofolate + NAD+ <=> 5,10-Methylenetetrahydrofolate + Ammonia + CO2 + NADH + H+ (R01221, EC 1.4.1.27). Catalysed by glycine cleavage system P protein (glycine dehydrogenase): gcvP; dihydrolipoyl dehydrogenase: lpdA; glycine cleavage system T protein (aminomethyltransferase): gcvT; glycine cleavage system H protein: gcvH (MQE36_02675).

Phosphate acetyltransferase-acetate kinase pathway, acetyl-CoA => acetate (module M00579, complete in this genome)
1. Acetyl-CoA <=> Acetyl phosphate. Acetyl-CoA + Orthophosphate <=> CoA + Acetyl phosphate (R00230, EC 2.3.1.8). Catalysed by phosphate acetyltransferase: pta (MQE36_12940).
2. Acetyl phosphate <=> Acetate. ATP + Acetate <=> ADP + Acetyl phosphate (R00315, EC 2.7.2.1). Catalysed by acetate kinase: MQE36_12945.

Reductive pentose phosphate cycle (Calvin cycle) (module M00165, partly present)
1. CO2 + D-Ribulose 1,5-bisphosphate => 3-Phospho-D-glycerate. Reaction R00024. No gene is listed for this step.
2. 3-Phospho-D-glycerate <=> 3-Phospho-D-glyceroyl phosphate. Reaction R01512 (MQE36_05115), as in step 3 of module M00002.
3. 3-Phospho-D-glyceroyl phosphate <=> D-Glyceraldehyde 3-phosphate. Reaction R01061 (gap, MQE36_15230), as in step 2 of module M00002.
4. D-Glyceraldehyde 3-phosphate <=> Glycerone phosphate. Reaction R01015 (tpiA), as in step 1 of module M00002.
5. D-Glyceraldehyde 3-phosphate + Glycerone phosphate <=> D-Fructose 1,6-bisphosphate. D-Fructose 1,6-bisphosphate <=> Glycerone phosphate + D-Glyceraldehyde 3-phosphate (R01068, EC 4.1.2.13). Catalysed by fructose-bisphosphate aldolase, class II: fbaA (MQE36_09440).
6. D-Fructose 1,6-bisphosphate => D-Fructose 6-phosphate. D-Fructose 1,6-bisphosphate + H2O <=> D-Fructose 6-phosphate + Orthophosphate (R00762, EC 3.1.3.11). Catalysed by fructose-1,6-bisphosphatase I: fbp (MQE36_06685).
7. D-Fructose 6-phosphate + D-Glyceraldehyde 3-phosphate <=> D-Erythrose 4-phosphate + D-Xylulose 5-phosphate. Reaction R01067 (MQE36_10075, MQE36_10080), as in step 1 of module M00007.
8. D-Erythrose 4-phosphate + Glycerone phosphate => Sedoheptulose 1,7-bisphosphate. Sedoheptulose 1,7-bisphosphate <=> Glycerone phosphate + D-Erythrose 4-phosphate (R01829, EC 4.1.2.13). Catalysed by fructose-bisphosphate aldolase, class II: fbaA.
9. From the product of step 7: D-Erythrose 4-phosphate + D-Fructose 6-phosphate <=> Sedoheptulose 7-phosphate + D-Glyceraldehyde 3-phosphate. Reaction R08575 (fsa), as in step 2 of module M00007.
10. From the product of step 8: Sedoheptulose 1,7-bisphosphate => Sedoheptulose 7-phosphate. Reaction R01845. No gene is listed for this step.
11. Sedoheptulose 7-phosphate + D-Glyceraldehyde 3-phosphate <=> D-Ribose 5-phosphate + D-Xylulose 5-phosphate. Reaction R01641 (MQE36_10075, MQE36_10080), as in step 3 of module M00007.
12. D-Ribose 5-phosphate <=> D-Ribulose 5-phosphate. Reaction R01056 (rpiB), as in step 5 of module M00007.
13. From the product of step 11: D-Xylulose 5-phosphate <=> D-Ribulose 5-phosphate. Reaction R01529 (rpe), as in step 4 of module M00007.
14. D-Ribulose 5-phosphate => D-Ribulose 1,5-bisphosphate. Reaction R01523. No gene is listed for this step.

Glycolysis (Embden-Meyerhof pathway), glucose => pyruvate (module M00001, partly present)
1. alpha-D-Glucose => alpha-D-Glucose 6-phosphate. Reaction R01786 or R02189 or R09085. No gene is listed for this step.
2. alpha-D-Glucose 6-phosphate <=> D-Fructose 6-phosphate (R13199, EC 5.3.1.9). Catalysed by glucose-6-phosphate isomerase: pgi (MQE36_03065).
3. D-Fructose 6-phosphate => D-Fructose 1,6-bisphosphate. ATP + D-Fructose 6-phosphate <=> ADP + D-Fructose 1,6-bisphosphate (R00756, EC 2.7.1.11). Catalysed by 6-phosphofructokinase 1: pfkA (MQE36_15190).
4. D-Fructose 1,6-bisphosphate <=> Glycerone phosphate + D-Glyceraldehyde 3-phosphate. Reaction R01068 (fbaA), as in step 5 of module M00165.
5. Glycerone phosphate <=> D-Glyceraldehyde 3-phosphate. Reaction R01015 (tpiA), as in step 1 of module M00002.
6. D-Glyceraldehyde 3-phosphate <=> 3-Phospho-D-glyceroyl phosphate. Reaction R01061 (gap, MQE36_15230), as in step 2 of module M00002.
7. 3-Phospho-D-glyceroyl phosphate <=> 3-Phospho-D-glycerate. Reaction R01512 (MQE36_05115), as in step 3 of module M00002.
8. 3-Phospho-D-glycerate <=> 2-Phospho-D-glycerate. Reaction R01518 (gpmI), as in step 4 of module M00002.
9. 2-Phospho-D-glycerate <=> Phosphoenolpyruvate. Reaction R00658 (eno), as in step 5 of module M00002.
10. Phosphoenolpyruvate => Pyruvate. Reaction R00200 (pyk), as in step 6 of module M00002.

Semi-phosphorylative Entner-Doudoroff pathway, gluconate => glycerate-3P (module M00308, partly present)
1. D-Gluconic acid => 2-Dehydro-3-deoxy-D-gluconate. Reaction R01538. No gene is listed for this step.
2. 2-Dehydro-3-deoxy-D-gluconate => 2-Dehydro-3-deoxy-6-phospho-D-gluconate. ATP + 2-Dehydro-3-deoxy-D-gluconate <=> ADP + 2-Dehydro-3-deoxy-6-phospho-D-gluconate (R01541, EC 2.7.1.45). Catalysed by 2-dehydro-3-deoxygluconokinase: MQE36_09025, MQE36_10340.
3. 2-Dehydro-3-deoxy-6-phospho-D-gluconate <=> D-Glyceraldehyde 3-phosphate + Pyruvate (R05605, EC 4.1.2.14). Catalysed by 2-dehydro-3-deoxyphosphogluconate aldolase / (4S)-4-hydroxy-2-oxoglutarate aldolase: MQE36_09030, MQE36_10345.
4. D-Glyceraldehyde 3-phosphate <=> 3-Phospho-D-glyceroyl phosphate. Reaction R01061 (gap, MQE36_15230), as in step 2 of module M00002.
5. 3-Phospho-D-glyceroyl phosphate <=> 3-Phospho-D-glycerate. Reaction R01512 (MQE36_05115), as in step 3 of module M00002.

Serine biosynthesis, glycerate-3P => serine (module M00020, partly present)
1. 3-Phospho-D-glycerate => 3-Phosphonooxypyruvate. 3-Phospho-D-glycerate + NAD+ <=> 3-Phosphonooxypyruvate + NADH + H+ (R01513, EC 1.1.1.95). Catalysed by D-3-phosphoglycerate dehydrogenase / 2-oxoglutarate reductase: MQE36_06645, MQE36_13615.
2. 3-Phosphonooxypyruvate => O-Phospho-L-serine. O-Phospho-L-serine + 2-Oxoglutarate <=> 3-Phosphonooxypyruvate + L-Glutamate (R04173, EC 2.6.1.52). Catalysed by phosphoserine aminotransferase: serC (MQE36_13610).
3. O-Phospho-L-serine => L-Serine. Reaction R00582. No gene is listed for this step.

C4-dicarboxylic acid cycle, phosphoenolpyruvate carboxykinase type (module M00170, partly present)
1. Phosphoenolpyruvate => Oxaloacetate. Orthophosphate + Oxaloacetate <=> H2O + Phosphoenolpyruvate + CO2 (R00345, EC 4.1.1.31). Catalysed by phosphoenolpyruvate carboxylase: MQE36_13550.
2. Oxaloacetate <=> L-Aspartate. Reaction R00355. No gene is listed for this step.
3. L-Aspartate <=> Oxaloacetate. Reaction R00355. No gene is listed for this step.
4. Oxaloacetate => Phosphoenolpyruvate. ATP + Oxaloacetate <=> ADP + Phosphoenolpyruvate + CO2 (R00341, EC 4.1.1.49). Catalysed by phosphoenolpyruvate carboxykinase (ATP): pckA (MQE36_03885).

Propanoyl-CoA metabolism, propanoyl-CoA => succinyl-CoA (module M00741, partly present)
1. Propanoyl-CoA => (S)-Methylmalonyl-CoA. Reaction R01859. No gene is listed for this step.
2. (S)-Methylmalonyl-CoA => (R)-Methylmalonyl-CoA. (R)-Methylmalonyl-CoA <=> (S)-Methylmalonyl-CoA (R02765, EC 5.1.99.1). Catalysed by methylmalonyl-CoA/ethylmalonyl-CoA epimerase: mce (MQE36_05280).
3. (R)-Methylmalonyl-CoA <=> Succinyl-CoA (R00833, EC 5.4.99.2). Catalysed by methylmalonyl-CoA mutase: MQE36_00215, scpA (MQE36_00220).

Further reactions
Acetyl-CoA => Malonyl-CoA. ATP + Acetyl-CoA + HCO3- <=> ADP + Orthophosphate + Malonyl-CoA (R00742, EC 6.4.1.2). Catalysed by acetyl-CoA carboxylase, biotin carboxylase subunit: accC (MQE36_05615); acetyl-CoA carboxylase carboxyl transferase subunit alpha: MQE36_10100; acetyl-CoA carboxylase carboxyl transferase subunit beta: accD (MQE36_09435); acetyl-CoA carboxylase biotin carboxyl carrier protein: accB (MQE36_05610).
Crotonoyl-CoA <=> (S)-3-Hydroxybutanoyl-CoA. (S)-3-Hydroxybutanoyl-CoA <=> Crotonoyl-CoA + H2O (R03026, EC 4.2.1.150). Catalysed by short-chain-enoyl-CoA hydratase: MQE36_04410.
(S)-3-Hydroxybutanoyl-CoA <=> Acetoacetyl-CoA. (S)-3-Hydroxybutanoyl-CoA + NAD+ <=> Acetoacetyl-CoA + NADH + H+ (R01975, EC 1.1.1.35). Catalysed by 3-hydroxyacyl-CoA dehydrogenase: MQE36_11160.
Acetoacetyl-CoA <=> Acetyl-CoA. 2 Acetyl-CoA <=> CoA + Acetoacetyl-CoA (R00238, EC 2.3.1.9). Catalysed by acetyl-CoA C-acetyltransferase: MQE36_16300.
(2S)-Ethylmalonyl-CoA <=> (2R)-Ethylmalonyl-CoA (R09979, EC 5.1.99.1). Catalysed by methylmalonyl-CoA/ethylmalonyl-CoA epimerase: mce.
Glycine => L-Serine. 5,10-Methylenetetrahydrofolate + Glycine + H2O <=> Tetrahydrofolate + L-Serine (R00945, EC 2.1.2.1). Catalysed by glycine hydroxymethyltransferase: MQE36_14075.
D-Glucono-1,5-lactone 6-phosphate => 6-Phospho-D-gluconate. D-Glucono-1,5-lactone 6-phosphate + H2O <=> 6-Phospho-D-gluconate (R02035, EC 3.1.1.31). Catalysed by 6-phosphogluconolactonase: MQE36_05215.
Coenzyme M 7-mercaptoheptanoylthreonine-phosphate heterodisulfide => Coenzyme B + Coenzyme M. Coenzyme M 7-mercaptoheptanoylthreonine-phosphate heterodisulfide + Dihydromethanophenazine <=> Coenzyme B + Coenzyme M + Methanophenazine (R04540, EC 1.8.98.1). Catalysed by heterodisulfide reductase subunit D: MQE36_15145.
Acetate => Acetyl-CoA. ATP + Acetate + CoA <=> AMP + Diphosphate + Acetyl-CoA (R00235, EC 6.2.1.1). Catalysed by acetyl-CoA synthetase: acs (MQE36_15315).
Formate + Tetrahydrofolate => 10-Formyltetrahydrofolate. Tetrahydrofolate + Formate + ATP <=> ADP + Orthophosphate + 10-Formyltetrahydrofolate (R00943, EC 6.3.4.3). Catalysed by formate--tetrahydrofolate ligase: MQE36_13245.
10-Formyltetrahydrofolate => 5,10-Methenyltetrahydrofolate. 5,10-Methenyltetrahydrofolate + H2O <=> 10-Formyltetrahydrofolate + H+ (R01655, EC 3.5.4.9). Catalysed by methylenetetrahydrofolate dehydrogenase (NADP+) / methenyltetrahydrofolate cyclohydrolase: MQE36_08950.
5,10-Methenyltetrahydrofolate => 5,10-Methylenetetrahydrofolate. 5,10-Methylenetetrahydrofolate + NADP+ <=> 5,10-Methenyltetrahydrofolate + NADPH (R01220, EC 1.5.1.5). Catalysed by methylenetetrahydrofolate dehydrogenase (NADP+) / methenyltetrahydrofolate cyclohydrolase: MQE36_08950.
5,10-Methylenetetrahydrofolate => 5-Methyltetrahydrofolate. 5-Methyltetrahydrofolate + NAD+ <=> 5,10-Methylenetetrahydrofolate + NADH + H+ (R07168, EC 1.5.1.54). Catalysed by methylenetetrahydrofolate reductase (NADH): metF (MQE36_01970).
Propanoyl-CoA => Propenoyl-CoA. Electron-transferring flavoprotein + Propanoyl-CoA <=> Reduced electron-transferring flavoprotein + Propenoyl-CoA (R04432, EC 1.3.8.1). Catalysed by butyryl-CoA dehydrogenase: MQE36_01025.
(S)-Malate <=> Pyruvate + CO2. (S)-Malate + NADP+ <=> Pyruvate + CO2 + NADPH + H+ (R00216, EC 1.1.1.40). Catalysed by malate dehydrogenase (oxaloacetate-decarboxylating)(NADP+): MQE36_02690.
L-Serine => O-Acetyl-L-serine. L-Serine + Acetyl-CoA <=> O-Acetyl-L-serine + CoA (R00586, EC 2.3.1.30). Catalysed by serine O-acetyltransferase: MQE36_13135.
D-Ribose 5-phosphate <=> 5-Phospho-alpha-D-ribose 1-diphosphate. ATP + D-Ribose 5-phosphate <=> AMP + 5-Phospho-alpha-D-ribose 1-diphosphate (R01049, EC 2.7.6.1). Catalysed by ribose-phosphate pyrophosphokinase: MQE36_04285.
2-Oxoglutarate <=> L-Glutamate. L-Glutamate + NADP+ + H2O <=> 2-Oxoglutarate + Ammonia + NADPH + H+ (R00248, EC 1.4.1.3). Catalysed by glutamate dehydrogenase (NAD(P)+): MQE36_16870.
Pyruvate => Acetyl-CoA. Pyruvate + CoA + NAD+ <=> Acetyl-CoA + CO2 + NADH + H+ (R00209, EC 1.2.1.104). Catalysed by pyruvate dehydrogenase E1 component subunit alpha: pdhA (MQE36_08155); pyruvate dehydrogenase E1 component subunit beta: MQE36_02045; dihydrolipoyl dehydrogenase: lpdA; pyruvate dehydrogenase E2 component (dihydrolipoyllysine-residue acetyltransferase): MQE36_08160.
Crotonoyl-CoA => Butanoyl-CoA. Butanoyl-CoA + NAD+ <=> Crotonoyl-CoA + NADH + H+ (R01171, EC 1.3.1.44). Catalysed by enoyl-[acyl-carrier protein] reductase / trans-2-enoyl-CoA reductase (NAD+): MQE36_03510.
Butanoyl-CoA => Crotonoyl-CoA. Butanoyl-CoA + FAD <=> FADH2 + Crotonoyl-CoA (R01175, EC 1.3.8.1). Catalysed by butyryl-CoA dehydrogenase: MQE36_01025.
(S)-3-Hydroxybutanoyl-CoA <=> Acetoacetyl-CoA. (S)-3-Hydroxybutanoyl-CoA + NADP+ <=> Acetoacetyl-CoA + NADPH + H+ (R01976, EC 1.1.1.157). Catalysed by 3-hydroxybutyryl-CoA dehydrogenase: MQE36_14130, MQE36_14665.
D-Glyceraldehyde 3-phosphate => 3-Phospho-D-glycerate. D-Glyceraldehyde 3-phosphate + NADP+ + H2O <=> 3-Phospho-D-glycerate + NADPH + H+ (R01058, EC 1.2.1.9). Catalysed by glyceraldehyde-3-phosphate dehydrogenase (NADP+): MQE36_14325.
2-Oxoglutarate => Succinyl-CoA. 2-Oxoglutarate + CoA + NAD+ <=> Succinyl-CoA + CO2 + NADH + H+ (R08549, EC 1.2.1.105). Catalysed by 2-oxoglutarate dehydrogenase E1 component: MQE36_02975; dihydrolipoyl dehydrogenase: lpdA; 2-oxoglutarate dehydrogenase E2 component (dihydrolipoamide succinyltransferase): MQE36_00700, odhB.
alpha-D-Glucose 6-phosphate <=> beta-D-Fructose 6-phosphate (R02740, EC 5.3.1.9). Catalysed by glucose-6-phosphate isomerase: pgi.
L-Serine => Ammonia + Pyruvate. L-Serine <=> Pyruvate + Ammonia (R00220, EC 4.3.1.17, 4.3.1.19). Catalysed by L-serine dehydratase: MQE36_12710; threonine dehydratase: ilvA (MQE36_14330).

Modules complete in this genome
Citrate cycle, first carbon oxidation, oxaloacetate => 2-oxoglutarate (M00010)
Citrate cycle, second carbon oxidation, 2-oxoglutarate => oxaloacetate (M00011)
Glyoxylate cycle (M00012)
Glycolysis, core module involving three-carbon compounds (M00002)
PRPP biosynthesis, ribose-5P => PRPP (M00005)
Pentose phosphate pathway, non-oxidative phase, fructose-6P => ribose-5P (M00007)
Citrate cycle (TCA cycle, Krebs cycle) (M00009)
Glycine cleavage system (M00621)
Phosphate acetyltransferase-acetate kinase pathway, acetyl-CoA => acetate (M00579)
CAM (Crassulacean acid metabolism), dark (M00168)
Pyruvate oxidation, pyruvate => acetyl-CoA (M00307)
